AGORA2 Escherichia coli STEC 7v: Pyrimidine synthesis
Organism: Escherichia coli STEC 7v
23 reactions and 18 genes.

reaction | equation | compartment | EC | gene rule | PMID
CBPS: Carbamoyl-Phosphate Synthase (Glutamine-Hydrolysing) | 2 ATP + L-glutamine + Water + Bicarbonate -> 2 ADP + Carbamoyl phosphate + L-glutamate + 2 proton + hydrogenphosphate | cytosol | 6.3.5.5 | 754082.3.64_4.peg or 754082.3.65_1.peg | -
ASPCT: aspartate carbamoyltransferase | L-aspartate + Carbamoyl phosphate -> N-Carbamoyl-L-aspartate + proton + hydrogenphosphate | cytosol | 2.1.3.2 | 754082.3.4839_5.peg | -
DHORTS: Dihydroorotase | (S)-dihydroorotate + Water <-> N-Carbamoyl-L-aspartate + proton | cytosol | 3.5.2.3 | 754082.3.1728_6.peg | -
CTPS2: CTP Synthase (Glutamine) | ATP + L-glutamine + Water + UTP -> ADP + CTP + L-glutamate + 2 proton + hydrogenphosphate | cytosol | 6.3.4.2 | 754082.3.3283_19.peg | -
DHORD2: dihydoorotic acid dehydrogenase (quinone8) | (S)-dihydroorotate + Ubiquinone-8 -> Orotate + Ubiquinol-8 | cytosol | 1.3.5.2 | 754082.3.1153_7.peg or 754082.3.1154_7.peg | -
OROTPT: Orotidine-5-phosphate pyrophosphate phosphoribosyltransferase | Orotate + 5-Phospho-alpha-D-ribose 1-diphosphate -> Orotidine 5-phosphate + Diphosphate | cytosol | 2.4.2.10 | 754082.3.4200_13.peg | -
OMPDC: Orotidine-5-Phosphate Decarboxylase | proton + Orotidine 5-phosphate -> Carbon dioxide + UMP | cytosol | 4.1.1.23 | 754082.3.1392_14.peg | -
DHORD5: dihydroorotic acid (menaquinone-8) | (S)-dihydroorotate + Menaquinone 8 -> Menaquinol 8 + Orotate | cytosol | 1.3.5.2 | 754082.3.1153_7.peg or 754082.3.1154_7.peg | -
URIK1: Uridine Kinase (ATP:Uridine) | ATP + Uridine -> ADP + proton + UMP | cytosol | 2.7.1.213, 2.7.1.48 | ECSTEC7V_RS12380 | -
URIK10: cytidine kinase (dCTP:Cytidine) | Cytidine + dCTP -> CMP + dCDP + proton | cytosol | 2.7.1.48 | ECSTEC7V_RS12380 | -
URIK11: cytidine kinase (dUTP:Cytidine) | Cytidine + dUTP -> CMP + dUDP + proton | cytosol | 2.7.1.48 | ECSTEC7V_RS12380 | -
URIK12: cytidine kinase (dATP:Cytidine) | Cytidine + dATP -> CMP + dADP + proton | cytosol | 2.7.1.48 | ECSTEC7V_RS12380 | -
URIK13: cytidine kinase (dGTP:Cytidine) | Cytidine + dGTP -> CMP + dGDP + proton | cytosol | 2.7.1.48 | ECSTEC7V_RS12380 | -
URIK14: cytidine kinase (dTTP:Cytidine) | Cytidine + dTTP -> CMP + dTDP + proton | cytosol | 2.7.1.48 | ECSTEC7V_RS12380 | -
URIK2: uridine kinase (GTP:Uridine) | GTP + Uridine -> GDP + proton + UMP | cytosol | 2.7.1.48 | ECSTEC7V_RS12380 | -
URIK3: uridine kinase (ITP:Uridine) | ITP(3-) + Uridine -> proton + IDP(3-) + UMP | cytosol | 2.7.1.48 | ECSTEC7V_RS12380 | -
URIK4: uridine kinase (UTP:Uridine) | Uridine + UTP -> proton + UDP + UMP | cytosol | 2.7.1.48 | ECSTEC7V_RS12380 | -
URIK5: uridine kinase (dCTP:Uridine) | dCTP + Uridine -> dCDP + proton + UMP | cytosol | 2.7.1.48 | ECSTEC7V_RS12380 | -
URIK6: uridine kinase (dUTP:Uridine) | dUTP + Uridine -> dUDP + proton + UMP | cytosol | 2.7.1.48 | ECSTEC7V_RS12380 | -
URIK7: uridine kinase (dATP:Uridine) | dATP + Uridine -> dADP + proton + UMP | cytosol | 2.7.1.48 | ECSTEC7V_RS12380 | -
URIK8: uridine kinase (dGTP:Uridine) | dGTP + Uridine -> dGDP + proton + UMP | cytosol | 2.7.1.48 | ECSTEC7V_RS12380 | -
URIK9: uridine kinase (dTTP:Uridine) | dTTP + Uridine -> dTDP + proton + UMP | cytosol | 2.7.1.48 | ECSTEC7V_RS12380 | -
YUMPS: yUMP synthetase | alpha-D-Ribose 5-phosphate + uracil <-> Water + Pseudouridine 5-phosphate | cytosol | 4.2.1.70 | (ECSTEC7V_RS19045 and ECSTEC7V_RS13885) or (ECSTEC7V_RS06460 and ECSTEC7V_RS09010 and ECSTEC7V_RS07075 and ECSTEC7V_RS15865 and ECSTEC7V_RS00430 and ECSTEC7V_RS13115) | -